KBase model GCF_000008365.1, a genome-scale metabolic model of Mycoplasma mobile 163K: subsystems with one or two reactions
The model file names no subsystems; reactions are grouped by the subsystem or pathway that their identifiers have in BiGG, VMH, KEGG or MetaCyc, so a group may be only a fragment of its pathway.

Methane metabolism
1. ATP:D-fructose-6-phosphate 1-phosphotransferase (rxn00545_c0), EC 2.7.1.11
   ATP + D-fructose-6-phosphate <-> ADP + H+ + D-fructose-1,6-bisphosphate  (cytosol)
   Genes: MMOB_RS01720
2. D-fructose-1,6-bisphosphate D-glyceraldehyde-3-phosphate-lyase (glycerone-phosphate-forming) (rxn00786_c0), EC 4.1.2.13
   D-fructose-1,6-bisphosphate <-> Glycerone-phosphate + Glyceraldehyde3-phosphate  (cytosol)
   Genes: MMOB_RS00680

(aminomethyl)phosphonate degradation
1. diphosphate phosphohydrolase (rxn00001_c0), EC 3.6.1.1
   H2O + PPi -> 2 Phosphate + H+  (cytosol)
   Genes: MMOB_RS02840

Taurine and hypotaurine metabolism
1. ATP:acetate phosphotransferase (rxn00225_c0), EC 2.7.2.1, 2.7.2.15
   ATP + Acetate <-> ADP + Acetylphosphate  (cytosol)
   Genes: MMOB_RS00915
2. acetyl-CoA:phosphate acetyltransferase (rxn00173_c0), EC 2.3.1.8
   Phosphate + Acetyl-CoA <-> CoA + Acetylphosphate  (cytosol)
   Genes: MMOB_RS00910

Transport, Vacuolar
1. H2Ot5 (rxn05319_c0)
   H2O [cytosol] -> H2O [extracellular space]

glycerol degradation I
1. glycerol transport in/out via diffusion reversible (rxn05581_c0)
   Glycerol [cytosol] <-> Glycerol [extracellular space]
   Genes: MMOB_RS01585

superpathway of phospholipid biosynthesis I (bacteria)
1. acyl-CoA:sn-glycerol-3-phosphate 1-O-acyltransferase (rxn10204_c0), EC 2.3.1.15
   Glycerol-3-phosphate + strcoa -> CoA + 1-octadecanoyl-sn-glycerol 3-phosphate  (cytosol)
   Genes: MMOB_RS00635 and MMOB_RS02235

Carbon fixation in photosynthetic organisms
1. Sedoheptulose 1,7-bisphosphate D-glyceraldehyde-3-phosphate-lyase (rxn01334_c0), EC 4.1.2.-, 4.1.2.13
   Sedoheptulose 1,7-bisphosphate <-> Glycerone-phosphate + D-Erythrose4-phosphate  (cytosol)
   Genes: MMOB_RS00680
2. D-Fructose 6-phosphate:D-glyceraldehyde-3-phosphate glycolaldehyde transferase (rxn00785_c0), EC 2.2.1.1
   D-fructose-6-phosphate + Glyceraldehyde3-phosphate <-> D-Xylulose5-phosphate + D-Erythrose4-phosphate  (cytosol)
   Genes: MMOB_RS03000

Lipoic acid metabolism
1. ATP:lipoate adenylyltransferase (rxn07584_c0), EC 2.7.7.63
   ATP + Lipoate <-> PPi + Lipoyl-AMP  (cytosol)
   Genes: MMOB_RS00315

Lysine degradation
1. 6-Amino-2-oxohexanoate cyclation (rxn02916_c0)
   2-Oxo-6-aminocaproate -> H2O + H+ + delta1-Piperideine-2-carboxylate  (cytosol)

Oxidoreduction of electron transfer metabolites
1. NADH dehydrogenase (ubiquinone-8 & 3.5 protons) (rxn10122_c0), EC 1.6.5.3
   NADH [cytosol] + 4.5 H+ [cytosol] + Ubiquinone-8 [cytosol] <-> NAD [cytosol] + 3.5 H+ [extracellular space] + Ubiquinol-8 [cytosol]
   Genes: MMOB_RS03375

Pyruvate metabolism
1. (S)-Lactate:ferricytochrome-c 2-oxidoreductase (rxn00145_c0), EC 1.1.2.3
   2 Cytochrome c3+ + L-Lactate <-> Pyruvate + 2 H+ + 2 Cytochrome c2+  (cytosol)
   Genes: MMOB_RS00230
2. Pyruvate Oxidase (2) (rxn10878_c0)
   H2O + 1.5 O2 + Phosphate + Pyruvate + H+ -> CO2 + 2 H2O2 + Acetylphosphate  (cytosol)

Fructose and mannose metabolism
1. D-Fructose 1-phosphate D-glyceraldehyde-3-phosphate-lyase (rxn01870_c0), EC 4.1.2.13
   D-fructose-1-phosphate <-> Glycerone-phosphate + D-Glyceraldehyde  (cytosol)
   Genes: MMOB_RS00680
2. D-Mannose 6-phosphate 1,6-phosphomutase (rxn01329_c0), EC 5.4.2.8
   D-mannose-6-phosphate <-> D-Mannose1-phosphate  (cytosol)
   Genes: MMOB_RS01415 and MMOB_RS02855 and MMOB_RS01095

Glutathione metabolism
1. L-cysteinylglycine dipeptidase (rxn00650_c0), EC 3.4.11.1, 3.4.11.2, 3.4.11.23
   H2O + Cys-Gly <-> Glycine + L-Cysteine  (cytosol)
   Genes: MMOB_RS01380 or (MMOB_RS02510 and MMOB_RS00945) or MMOB_RS02985
2. glutathione gamma-glutamylaminopeptidase (rxn00350_c0), EC 2.3.2.2, 3.4.19.13
   L-Glutamate + Cys-Gly -> H2O + GSH  (cytosol)

ATP biosynthesis
1. F(1)-ATPase (rxn10042_c0), EC 3.6.3.14, 7.1.2.2
   ADP [cytosol] + Phosphate [cytosol] + 4 H+ [extracellular space] <-> H2O [cytosol] + ATP [cytosol] + 3 H+ [cytosol]
   Genes: MMOB_RS01140 and MMOB_RS01600 and MMOB_RS00900 and MMOB_RS01605 and MMOB_RS01125 and MMOB_RS01135 and MMOB_RS01145 and MMOB_RS01130 and MMOB_RS00905

Glycerolipid metabolism
1. ATP:glycerol 3-phosphotransferase (rxn00615_c0), EC 2.7.1.30
   ATP + Glycerol <-> ADP + H+ + Glycerol-3-phosphate  (cytosol)
   Genes: MMOB_RS01590

Channel-type facilitator
1. potassium transport out via proton antiport (rxn05596_c0), EC 2.A.37.-.-
   H+ [extracellular space] + K+ [cytosol] <-> H+ [cytosol] + K+ [extracellular space]
   Genes: MMOB_RS02310

Nucleotide Metabolism
1. adenylate kinase (Inorganic triphosphate) (rxn10052_c0)
   AMP + Triphosphate <-> ADP + PPi  (cytosol)
   Genes: MMOB_RS01375

sedoheptulose bisphosphate bypass
1. ATP:Sedoheptulose 7-phosphate 1-phosphotransferase (rxn01343_c0), EC 2.7.1.11
   ATP + Sedoheptulose7-phosphate <-> ADP + H+ + Sedoheptulose 1,7-bisphosphate  (cytosol)
   Genes: MMOB_RS01720

pyruvate fermentation to acetoin III
1. Acetaldehyde condensation (rxn13211_c0)
   2 Acetaldehyde -> ACTN  (cytosol)

Transport, Outer Membrane
1. copper transport out via proton antiport (rxn08275_c0)
   Cu2+ [extracellular space] + H+ [cytosol] -> Cu2+ [cytosol] + H+ [extracellular space]

Fatty acid activation
1. fatty-acid--CoA ligase (octadecenoate) (rxn09448_c0)
   PPi + AMP + Octadecenoyl-CoA -> ATP + CoA + octadecenoate  (cytosol)

Nucleotide Salvage Pathway
1. Nucleoside triphosphate pyrophosphorylase (dttp) (rxn09014_c0), EC 3.6.1.-
   PPi + 2 H+ + dTMP -> H2O + TTP  (cytosol)

Threonine and Lysine Metabolism
1. diaminopimelate dehydrogenase (rxn10484_c0)
   NADPH + NH3 + 2 H+ + tetrahydrodipicolinate -> NADP + meso-2,6-Diaminopimelate  (cytosol)

Chloroalkane and chloroalkene degradation
1. rxn04782 (rxn04782_c0), EC 4.1.1.-
   CO2 + Acetaldehyde -> H+ + 3-Oxopropanoate  (cytosol)

L-proline biosynthesis II (from arginine)
1. L-Citrulline N5-carbamoyldihydrolase (rxn00465_c0), EC 3.5.1.20
   CO2 + NH3 + Ornithine -> H2O + 2 H+ + Citrulline  (cytosol)

trehalose biosynthesis I
1. UDPglucose:D-glucose-6-phosphate 1-alpha-D-glucosyltransferase (rxn00605_c0), EC 2.4.1.15
   UDP + Trehalose 6-phosphate -> UDP-glucose + D-glucose-6-phosphate  (cytosol)

Cell Envelope Biosynthesis
1. fatty-acyl-ACP hydrolase (rxn08435_c0), EC 3.1.2.14
   ACP + tetradecenoate -> H2O + Tetradecenoyl-ACP  (cytosol)

Glyoxylate and dicarboxylate metabolism
1. isocitrate glyoxylate-lyase (succinate-forming) (rxn00336_c0), EC 4.1.3.1
   Isocitrate -> Succinate + Glyoxalate  (cytosol)

UTP and CTP dephosphorylation II
1. ATP diphosphohydrolase (phosphate-forming) (rxn13414_c0), EC 3.6.1.5
   2 Phosphate + 3 H+ + UMP -> 2 H2O + UTP  (cytosol)

superpathway of purines degradation in plants
1. Guanosine aminohydrolase (rxn01547_c0), EC 3.5.4.15
   NH3 + Xanthosine -> H2O + H+ + Guanosine  (cytosol)

Ascorbate and aldarate metabolism
1. 2-dehydro-3-deoxy-L-pentonate glycolaldehyde-lyase (pyruvate-forming) (rxn01307_c0), EC 4.1.2.18, 4.1.2.28
   Pyruvate + Glycolaldehyde -> 2-Dehydro-3-deoxy-L-pentonate  (cytosol)
2. 2-Dehydro-3-deoxy-L-arabinonate hydro-lyase (rxn01633_c0), EC 4.2.1.141, 4.2.1.43
   2-Dehydro-3-deoxy-L-pentonate -> H2O + 2,5-Dioxopentanoate  (cytosol)

Transport, extracellular
1. calcium transport in/out via proton antiporter (rxn05514_c0), EC 2.A.19.-.-
   Ca2+ [extracellular space] + H+ [cytosol] -> Ca2+ [cytosol] + H+ [extracellular space]

D-arabinose degradation II
1. D-arabinose aldose-ketose-isomerase (rxn01152_c0), EC 5.3.1.3
   D-Ribulose -> D-Arabinose  (cytosol)

beta-Alanine metabolism
1. L-Alanine:3-oxopropanoate aminotransferase (rxn00656_c0), EC 2.6.1.18
   L-Alanine + 3-Oxopropanoate -> Pyruvate + beta-Alanine  (cytosol)

Aminobenzoate degradation
1. Anthranilate,NADH:oxygen oxidoreductase (1,2-hydroxylating, deaminating, decarboxylating) (rxn00594_c0), EC 1.14.12.1
   NAD + CO2 + NH3 + Catechol -> NADH + O2 + 3 H+ + Anthranilate  (cytosol)

Tyrosine metabolism
1. L-tyrosine ammonia-lyase (trans-p-hydroxycinnamate-forming) (rxn00530_c0), EC 4.3.1.23, 4.3.1.25
   NH3 + 4-Coumarate -> L-Tyrosine  (cytosol)

Valine, leucine, and isoleucine metabolism
1. 3-isopropylmalate dehydrogenase (rxn13022_c0)
   NAD + 2-Isopropylmalate -> NADH + CO2 + 4MOP  (cytosol)
2. acyl-CoA dehydrogenase (isovaleryl-CoA) (rxn13659_c0), EC 1.3.99.10
   NADH + H+ + Dimethylacryloyl-CoA -> NAD + Isovaleryl-CoA  (cytosol)

Lipid A-core biosynthesis (E. coli K-12)
1. heptosyltransferase I (LPS core synthesis) (rxn08710_c0), EC 2.4.-.-
   3 H+ + kdo2-lipid a + ADP-L-glycero-D-manno-heptose -> ADP + heptosyl-kdo2-lipidA  (cytosol)
2. heptosyltransferase II (LPS core synthesis) (rxn08711_c0), EC 2.-.-.-
   ADP-L-glycero-D-manno-heptose + heptosyl-kdo2-lipidA -> ADP + heptosyl-heptosyl-kdo2-lipidA  (cytosol)

Fatty acid synthesis
1. Fatty acid biosynthesis (n-C18:0) (rxn10954_c0)
   8 H2O + 16 NADP + 7 CO2 + 7 ACP + Octadecanoyl-ACP -> 16 NADPH + 15 H+ + Acetoacetyl-ACP + 7 Malonyl-acyl-carrierprotein-  (cytosol)

hydrogen oxidation II (aerobic, NAD)
1. Hydrogen:NAD+ oxidoreductase (rxn05887_c0), EC 1.12.1.2, 1.12.1.5
   NADH + H+ -> NAD + H2  (cytosol)

superpathway of branched chain amino acid biosynthesis
1. ketol-acid reductoisomerase (2-Acetolactate) (rxn08764_c0), EC 1.1.1.86
   NADPH + H+ + 2-Aceto-2-hydroxybutanoate -> NADP + 2,3-Dihydroxy-3-methylvalerate  (cytosol)

L-lysine biosynthesis I
1. L-Aspartate-4-semialdehyde hydro-lyase (adding pyruvate and cyclizing) (rxn01644_c0), EC 4.2.1.52
   Pyruvate + L-Aspartate4-semialdehyde -> 2 H2O + H+ + Dihydrodipicolinate  (cytosol)

superpathway of chorismate metabolism
1. 1,4-dihydroxy-2-naphthoate octaprenyltransferase (rxn08333_c0), EC 2.5.1.74
   1-4-Dihydroxy-2-naphthoate + Farnesylfarnesylgeraniol -> CO2 + PPi + 2-Demethylmenaquinol 8  (cytosol)
2. GTP 7,8-8,9-dihydrolase (rxn00299_c0), EC 3.5.4.16
   H2O + GTP -> Formate + H+ + 7,8-Dihydroneopterin 3'-triphosphate  (cytosol)

D-Glutamine and D-glutamate metabolism
1. UDP-N-acetylmuramate:L-alanine ligase (ADP-forming) (rxn02286_c0), EC 6.3.2.8
   ATP + L-Alanine + UDP-MurNAc -> ADP + Phosphate + H+ + UDP-N-acetylmuramoyl-L-alanine  (cytosol)
2. UDP-N-acetylmuramoyl-L-alanine:D-glutamate ligase(ADP-forming) (rxn02008_c0), EC 6.3.2.9
   ATP + D-Glutamate + UDP-N-acetylmuramoyl-L-alanine -> ADP + Phosphate + H+ + UDP-N-acetylmuramoyl-L-alanyl-D-glutamate  (cytosol)

D-Alanine metabolism
1. alanine racemase (rxn00283_c0), EC 5.1.1.1
   L-Alanine -> D-Alanine  (cytosol)
2. D-AlanineD-Alanine ligase (ADP-forming) (rxn00851_c0), EC 6.3.2.4
   ATP + 2 D-Alanine -> ADP + Phosphate + H+ + Ala-Ala  (cytosol)

Teichoic acid biosynthesis
1. trans-hexaprenyltranstransferase (rxn03891_c0), EC 2.5.1.-, 2.5.1.30
   Isopentenyldiphosphate + all-trans-Hexaprenyl diphosphate -> PPi + H+ + all-trans-Heptaprenyl diphosphate  (cytosol)

Pyridoxine Metabolism
1. pyridoxal oxidase (rxn09566_c0)
   2 H2O + 0.5 O2 + NH3 + Pyridoxal -> 2 H2O2 + PM  (cytosol)

Nucleotides and nucleic acids
1. uricase (rxn09370_c0), EC 1.7.3.3
   CO2 + H2O2 + H+ + Allantoin -> 2 H2O + O2 + Urate  (cytosol)

Sulfur metabolism
1. L-homocysteine hydrogen-sulfide-lyase (deaminating; 2-oxobutanoate-forming) (rxn00949_c0), EC 4.4.1.2
   NH3 + H+ + 2-Oxobutyrate + H2S -> H2O + Homocysteine  (cytosol)